One subsystem of 1735.0 (lanl/friendlyNets), a genome-scale metabolic model of Holdemanella biformis: 6 reactions and 4 genes.
The model file names no subsystems; reactions are grouped by the subsystem or pathway that their identifiers have in BiGG, VMH, KEGG or MetaCyc, so a group may be only a fragment of its pathway.

reaction | equation | compartment | EC | gene rule | PMID
UDP-glucose:NAD+ 6-oxidoreductase | 2 NAD + H2O + UDP-glucose ⇌ 2 NADH + UDPglucuronate + 3 H+ | cytosol | 1.1.1.22 | WP_270465255.1 | -
L-ribulose-5-phosphate 4-epimerase | L-ribulose-5-phosphate ⇌ D-Xylulose5-phosphate | cytosol | 5.1.3.4 | WP_118011912.1 | -
D-Galacturonate aldose-ketose-isomerase | D-Galacturonate ⇌ D-Tagaturonate | cytosol | 5.3.1.12 | WP_270464350.1 | -
D-Galacturonate aldose-ketose-isomerase | galacturonate ⇌ D-Tagaturonate | cytosol | 5.3.1.12 | WP_270464350.1 | -
L-ribulose-5-phosphate 3-epimerase | L-ribulose-5-phosphate ⇌ L-Xylulose 5-phosphate | cytosol | 5.-.-.-, 5.1.3.1, 5.1.3.22 | WP_270463086.1 | -
D-glucuronate aldose-ketose-isomerase | Glucuronate ⇌ D-Fructuronate | cytosol | 5.3.1.12 | WP_270464350.1 | -

Subsystem: Pentose and glucuronate interconversions